A KEGG organism pathway
Organism: Natronoglycomyces albus (Prokaryotes > Bacteria > Actinomycetota > Natronoglycomyces) (part 2 of 2)
Projected from a reference pathway through KEGG orthologs, so not all of it need apply to this organism.

[Further reactions]
* 3-Oxopropanoate <=> Acetyl-CoA. 3-Oxopropanoate + CoA + NADP+ <=> Acetyl-CoA + CO2 + NADPH + H+ (R00706, EC 1.2.1.18). Catalysed by malonate-semialdehyde dehydrogenase (acetylating) / methylmalonate-semialdehyde dehydrogenase: JQS30_01450.
* D-Fructose 6-phosphate <=> D-Fructose 1,6-bisphosphate. ATP + D-Fructose 6-phosphate <=> ADP + D-Fructose 1,6-bisphosphate (R00756, EC 2.7.1.11). Catalysed by ATP-dependent phosphofructokinase / diphosphate-dependent phosphofructokinase: JQS30_05330.
* 2-Oxo-2,3-dihydrofuran-5-acetate <=> 3-Oxoadipate. 2-Oxo-2,3-dihydrofuran-5-acetate + H2O <=> 3-Oxoadipate (R02991, EC 3.1.1.24). Catalysed by 3-oxoadipate enol-lactonase: JQS30_14075.
* Acetaldehyde <=> Acetate. Acetaldehyde + NAD+ + H2O <=> Acetate + NADH + H+ (R00710, EC 1.2.1.3). Catalysed by aldehyde dehydrogenase (NAD+): JQS30_02110, JQS30_16050.
* Glycolate <=> Glyoxylate. Glycolate + Oxygen <=> Glyoxylate + Hydrogen peroxide (R00475, EC 1.1.3.15). Catalysed by glycolate dehydrogenase FAD-linked subunit: JQS30_16575.
* Glycolate <=> Glyoxylate. Glycolate + Acceptor <=> Glyoxylate + Reduced acceptor (R00476, EC 1.1.99.14). Catalysed by glycolate dehydrogenase FAD-linked subunit: JQS30_16575.
* Fumarate + Acetoacetate <=> 4-Fumarylacetoacetate. Acetoacetate + Fumarate <=> 4-Fumarylacetoacetate + H2O (R01364, EC 3.7.1.2). Catalysed by fumarylacetoacetase: fahA (JQS30_01730), fahA (JQS30_15175).
* (S)-Malate <=> Glyoxylate. (S)-Malate + CoA <=> Acetyl-CoA + H2O + Glyoxylate (R00472, EC 2.3.3.9). Catalysed by malate synthase: JQS30_00895.
* Pyruvate <=> Phosphoenolpyruvate. ATP + Pyruvate <=> ADP + Phosphoenolpyruvate (R00200, EC 2.7.1.40). Catalysed by pyruvate kinase: pyk (JQS30_09175).
* 3-Phosphonopyruvate <=> Phosphonoacetaldehyde. 3-Phosphonopyruvate <=> Phosphonoacetaldehyde + CO2 (R04053, EC 4.1.1.82). Catalysed by phosphonopyruvate decarboxylase: aepY (JQS30_13660).
* Pyruvate <=> Acetyl-CoA. Pyruvate + CoA + NAD+ <=> Acetyl-CoA + CO2 + NADH + H+ (R00209, EC 1.2.1.104). Catalysed by pyruvate dehydrogenase E1 component: aceE (JQS30_10355); dihydrolipoyl dehydrogenase: lpdA (JQS30_05435); pyruvate dehydrogenase E2 component (dihydrolipoyllysine-residue acetyltransferase): sucB (JQS30_05430).
* (S)-3-Hydroxybutanoyl-CoA <=> Acetoacetyl-CoA. (S)-3-Hydroxybutanoyl-CoA + NADP+ <=> Acetoacetyl-CoA + NADPH + H+ (R01976, EC 1.1.1.157). Catalysed by 3-hydroxybutyryl-CoA dehydrogenase: JQS30_14515.
* Oxaloacetate <=> Phosphoenolpyruvate. GTP + Oxaloacetate <=> GDP + Phosphoenolpyruvate + CO2 (R00431, EC 4.1.1.32). Catalysed by phosphoenolpyruvate carboxykinase (GTP): JQS30_02850.
* Oxaloacetate <=> Phosphoenolpyruvate. ITP + Oxaloacetate <=> IDP + Phosphoenolpyruvate + CO2 (R00726, EC 4.1.1.32). Catalysed by phosphoenolpyruvate carboxykinase (GTP): JQS30_02850.
* Adipate semialdehyde <=> Adipate. Adipate semialdehyde + NADP+ + H2O <=> Adipate + NADPH + H+ (R05099, EC 1.2.1.4). Catalysed by NADP-dependent aldehyde dehydrogenase: JQS30_15595.
* L-Glutamate <=> L-Glutamine. 2 L-Glutamate + NADP+ <=> L-Glutamine + 2-Oxoglutarate + NADPH + H+ (R00114, EC 1.4.1.13). Catalysed by glutamate synthase (NADPH) large chain: gltB; glutamate synthase (NADPH) small chain: JQS30_09185.
* L-Glutamate <=> 2-Oxoglutarate. L-Glutamate + NAD+ + H2O <=> 2-Oxoglutarate + Ammonia + NADH + H+ (R00243, EC 1.4.1.2). Catalysed by glutamate dehydrogenase: JQS30_10780.
* 2-Oxoglutarate <=> Succinyl-CoA. 2-Oxoglutarate + CoA + NAD+ <=> Succinyl-CoA + CO2 + NADH + H+ (R08549, EC 1.2.1.105). Catalysed by dihydrolipoyl dehydrogenase: lpdA; multifunctional 2-oxoglutarate metabolism enzyme: JQS30_11600.
* L-Glutamate <=> 4-Aminobutanoate. L-Glutamate <=> 4-Aminobutanoate + CO2 (R00261, EC 4.1.1.15). Catalysed by glutamate decarboxylase: JQS30_06065.
* L-Glutamate <=> L-Glutamyl-tRNA(Glu). tRNA(Glu) + L-Glutamate + ATP <=> L-Glutamyl-tRNA(Glu) + Diphosphate + AMP (R05578, EC 6.1.1.17). Catalysed by glutamyl-tRNA synthetase: JQS30_10815.
* L-Glutamyl-tRNA(Glu) <=> (S)-4-Amino-5-oxopentanoate. L-Glutamyl-tRNA(Glu) + NADPH + H+ <=> (S)-4-Amino-5-oxopentanoate + tRNA(Glu) + NADP+ (R04109, EC 1.2.1.70). Catalysed by glutamyl-tRNA reductase: JQS30_01235.
* (S)-4-Amino-5-oxopentanoate <=> 5-Aminolevulinate. 5-Aminolevulinate <=> (S)-4-Amino-5-oxopentanoate (R02272, EC 5.4.3.8). Catalysed by glutamate-1-semialdehyde 2,1-aminomutase: hemL (JQS30_14995).
* 5-Aminolevulinate <=> Porphobilinogen. 2 5-Aminolevulinate <=> Porphobilinogen + 2 H2O (R00036, EC 4.2.1.24). Catalysed by porphobilinogen synthase: hemB (JQS30_01220).
* Porphobilinogen <=> Hydroxymethylbilane. 4 Porphobilinogen + H2O <=> Hydroxymethylbilane + 4 Ammonia (R00084, EC 2.5.1.61). Catalysed by hydroxymethylbilane synthase: hemC (JQS30_01230).
* Hydroxymethylbilane <=> Uroporphyrinogen III. Hydroxymethylbilane <=> Uroporphyrinogen III + H2O (R03165, EC 4.2.1.75). Catalysed by uroporphyrinogen III methyltransferase / synthase: JQS30_01225.
* Uroporphyrinogen III <=> Precorrin 2. 2 S-Adenosyl-L-methionine + Uroporphyrinogen III <=> 2 S-Adenosyl-L-homocysteine + Precorrin 2 (R03194, EC 2.1.1.107). Catalysed by uroporphyrin-III C-methyltransferase / precorrin-2 dehydrogenase / sirohydrochlorin ferrochelatase: cobA (JQS30_12065); uroporphyrinogen III methyltransferase / synthase: JQS30_01225.
* Precorrin 2 <=> Sirohydrochlorin. Precorrin 2 + NAD+ <=> Sirohydrochlorin + NADH + H+ (R03947, EC 1.3.1.76). Catalysed by uroporphyrin-III C-methyltransferase / precorrin-2 dehydrogenase / sirohydrochlorin ferrochelatase: cobA.
* Isocitrate <=> Glyoxylate. Isocitrate <=> Succinate + Glyoxylate (R00479, EC 4.1.3.1). Catalysed by isocitrate/methylisocitrate lyase: aceA.
* 3-Phospho-D-glycerate <=> 3-Phosphonooxypyruvate. 3-Phospho-D-glycerate + NAD+ <=> 3-Phosphonooxypyruvate + NADH + H+ (R01513, EC 1.1.1.95). Catalysed by D-3-phosphoglycerate dehydrogenase / 2-oxoglutarate reductase: JQS30_06785.
* D-Fructose 6-phosphate <=> D-Fructose 1,6-bisphosphate. Diphosphate + D-Fructose 6-phosphate <=> Orthophosphate + D-Fructose 1,6-bisphosphate (R00764, EC 2.7.1.90). Catalysed by ATP-dependent phosphofructokinase / diphosphate-dependent phosphofructokinase: JQS30_05330.
* D-Ribose 5-phosphate <=> 5-Phospho-alpha-D-ribose 1-diphosphate. ATP + D-Ribose 5-phosphate <=> AMP + 5-Phospho-alpha-D-ribose 1-diphosphate (R01049, EC 2.7.6.1). Catalysed by ribose-phosphate pyrophosphokinase: JQS30_04285, JQS30_10845.
* L-Lysine <=> N6-Hydroxy-L-lysine. L-Lysine + Oxygen + NADPH + H+ <=> N6-Hydroxy-L-lysine + NADP+ + H2O (R00448, EC 1.14.13.59). Catalysed by lysine N6-hydroxylase: JQS30_08325.
* L-Serine <=> O-Acetyl-L-serine. L-Serine + Acetyl-CoA <=> O-Acetyl-L-serine + CoA (R00586, EC 2.3.1.30). Catalysed by serine O-acetyltransferase: JQS30_13915.
* Hydrogen sulfide + O-Acetyl-L-serine <=> Acetate + L-Cysteine. O-Acetyl-L-serine + Hydrogen sulfide <=> L-Cysteine + Acetate (R00897, EC 2.5.1.47). Catalysed by cysteine synthase: JQS30_03960, JQS30_13910.
* L-Serine <=> 5,10-Methylenetetrahydromethanopterin. L-Serine + 5,6,7,8-Tetrahydromethanopterin <=> 5,10-Methylenetetrahydromethanopterin + Glycine + H2O (R09099, EC 2.1.2.1). Catalysed by glycine hydroxymethyltransferase: JQS30_14810.
* 2-Phospho-D-glycerate <=> 3-Phospho-D-glycerate (R01518, EC 5.4.2.11). Catalysed by 2,3-bisphosphoglycerate-dependent phosphoglycerate mutase: JQS30_01815.
* alpha-D-Glucose 6-phosphate <=> beta-D-Fructose 6-phosphate (R02740, EC 5.3.1.9). Catalysed by glucose-6-phosphate isomerase: JQS30_08490; glucose/mannose-6-phosphate isomerase: JQS30_02935.
* Homogentisate <=> 4-Maleylacetoacetate. Homogentisate + Oxygen <=> 4-Maleylacetoacetate (R02519, EC 1.13.11.5). Catalysed by homogentisate 1,2-dioxygenase: JQS30_01735.
* 4-Hydroxybenzoate <=> Phenol. 4-Hydroxybenzoate <=> Phenol + CO2 (R01238, EC 4.1.1.61). Catalysed by flavin prenyltransferase: JQS30_02510.
* D-Gluconic acid <=> 6-Phospho-D-gluconate. ATP + D-Gluconic acid <=> ADP + 6-Phospho-D-gluconate (R01737, EC 2.7.1.12). Catalysed by gluconokinase: JQS30_02025.
* L-Aspartate 4-semialdehyde <=> (2S,4S)-4-Hydroxy-2,3,4,5-tetrahydrodipicolinate. L-Aspartate 4-semialdehyde + Pyruvate <=> (2S,4S)-4-Hydroxy-2,3,4,5-tetrahydrodipicolinate + H2O (R10147, EC 4.3.3.7). Catalysed by 4-hydroxy-tetrahydrodipicolinate synthase: dapA (JQS30_10925).
* Ectoine <=> 5-Hydroxyectoine. Ectoine + 2-Oxoglutarate + Oxygen <=> 5-Hydroxyectoine + Succinate + CO2 (R08050, EC 1.14.11.55). Catalysed by ectoine hydroxylase: thpD (JQS30_12445), thpD (JQS30_12450).
* 3-Oxopimeloyl-CoA <=> Glutaryl-CoA. 3-Oxopimeloyl-CoA + CoA <=> Glutaryl-CoA + Acetyl-CoA (R05586, EC 2.3.1.16). Catalysed by acetyl-CoA acyltransferase: JQS30_00165, JQS30_05700.
* Ammonia <=> L-Glutamine. ATP + L-Glutamate + Ammonia <=> ADP + Orthophosphate + L-Glutamine (R00253, EC 6.3.1.2). Catalysed by glutamine synthetase: glnA (JQS30_05130), JQS30_05910.
* Acrylic acid <=> Acrylamide. Acrylic acid + Ammonia <=> Acrylamide + H2O (R05551, EC 3.5.1.4). Catalysed by amidase: JQS30_12975.
* 3'-Phosphoadenylyl sulfate <=> Adenylyl sulfate. 3'-Phosphoadenylyl sulfate + H2O <=> Adenylyl sulfate + Orthophosphate (R00508, EC 3.1.3.7). Catalysed by 3'(2'), 5'-bisphosphate nucleotidase: JQS30_04305.
* O-Succinyl-L-homoserine + Hydrogen sulfide <=> L-Homocysteine + Succinate (R01288, EC 2.5.1.48). Catalysed by cystathionine gamma-synthase: JQS30_12980.
* Thiosulfate <=> Sulfite. Thiosulfate + Cyanide ion <=> Sulfite + Thiocyanate (R01931, EC 2.8.1.1). Catalysed by thiosulfate/3-mercaptopyruvate sulfurtransferase: JQS30_05560, JQS30_15290.
* D-Glucose 1-phosphate <=> UDP-glucose. UTP + D-Glucose 1-phosphate <=> Diphosphate + UDP-glucose (R00289, EC 2.7.7.9). Catalysed by UTP--glucose-1-phosphate uridylyltransferase: JQS30_13035.
* UDP-glucose <=> UDP-glucuronate. UDP-glucose + H2O + 2 NAD+ <=> UDP-glucuronate + 2 NADH + 2 H+ (R00286, EC 1.1.1.22). Catalysed by UDPglucose 6-dehydrogenase: JQS30_14065.
* D-Fructose 1-phosphate <=> Glycerone phosphate. D-Fructose 1-phosphate <=> Glycerone phosphate + D-Glyceraldehyde (R02568, EC 4.1.2.13). Catalysed by fructose-bisphosphate aldolase, class II: fbaA.
* beta-D-Glucose <=> beta-D-Glucose 6-phosphate. ATP + beta-D-Glucose <=> ADP + beta-D-Glucose 6-phosphate (R01600, EC 2.7.1.2). Catalysed by glucokinase: JQS30_05170.
* alpha-D-Glucose <=> alpha-D-Glucose 6-phosphate. ATP + alpha-D-Glucose <=> ADP + alpha-D-Glucose 6-phosphate (R01786, EC 2.7.1.2). Catalysed by glucokinase: JQS30_05170.
* Pyridoxine <=> Pyridoxal. Pyridoxine + NADP+ <=> Pyridoxal + NADPH + H+ (R01708, EC 1.1.1.65). Catalysed by pyridoxine 4-dehydrogenase: JQS30_10790.
* L-Homoserine <=> O-Phospho-L-homoserine. ATP + L-Homoserine <=> ADP + O-Phospho-L-homoserine (R01771, EC 2.7.1.39). Catalysed by homoserine kinase: JQS30_04365.
* O-Phospho-L-homoserine <=> L-Threonine. O-Phospho-L-homoserine + H2O <=> L-Threonine + Orthophosphate (R01466, EC 4.2.3.1). Catalysed by threonine synthase: JQS30_01305, JQS30_04355.
* L-Threonine <=> Glycine. L-Threonine <=> Glycine + Acetaldehyde (R00751, EC 4.1.2.48). Catalysed by threonine aldolase: JQS30_06580.
* L-Homoserine <=> L-Aspartate 4-semialdehyde. L-Homoserine + NAD+ <=> L-Aspartate 4-semialdehyde + NADH + H+ (R01773, EC 1.1.1.3). Catalysed by homoserine dehydrogenase: JQS30_04350.
* L-Homoserine <=> L-Aspartate 4-semialdehyde. L-Homoserine + NADP+ <=> L-Aspartate 4-semialdehyde + NADPH + H+ (R01775, EC 1.1.1.3). Catalysed by homoserine dehydrogenase: JQS30_04350.
* N-Succinyl-LL-2,6-diaminoheptanedioate <=> LL-2,6-Diaminoheptanedioate. N-Succinyl-LL-2,6-diaminoheptanedioate + H2O <=> Succinate + LL-2,6-Diaminoheptanedioate (R02734, EC 3.5.1.18). Catalysed by succinyl-diaminopimelate desuccinylase: JQS30_12525.
* LL-2,6-Diaminoheptanedioate <=> meso-2,6-Diaminoheptanedioate (R02735, EC 5.1.1.7). Catalysed by diaminopimelate epimerase: JQS30_05485.
* meso-2,6-Diaminoheptanedioate <=> L-Lysine. meso-2,6-Diaminoheptanedioate <=> L-Lysine + CO2 (R00451, EC 4.1.1.20). Catalysed by diaminopimelate decarboxylase: lysA (JQS30_04345).
* D-Allose 6-phosphate <=> D-Allulose 6-phosphate (R09030, EC 5.3.1.6). Catalysed by ribose 5-phosphate isomerase B: JQS30_05050.
* 3-Hydroxy-3-(4-methylpent-3-en-1-yl)glutaryl-CoA <=> 7-Methyl-3-oxo-6-octenoyl-CoA. 3-Hydroxy-3-(4-methylpent-3-en-1-yl)glutaryl-CoA <=> 7-Methyl-3-oxo-6-octenoyl-CoA + Acetate (R08090, EC 4.1.3.4). Catalysed by hydroxymethylglutaryl-CoA lyase: JQS30_16200.
* 7-Methyl-3-oxo-6-octenoyl-CoA <=> 5-Methylhex-4-enoyl-CoA + Acetyl-CoA. 7-Methyl-3-oxo-6-octenoyl-CoA + CoA <=> 5-Methylhex-4-enoyl-CoA + Acetyl-CoA (R08091, EC 2.3.1.16). Catalysed by acetyl-CoA acyltransferase: JQS30_00165, JQS30_05700.
* (2E)-5-Methylhexa-2,4-dienoyl-CoA <=> 3-Hydroxy-5-methylhex-4-enoyl-CoA. (2E)-5-Methylhexa-2,4-dienoyl-CoA + H2O <=> 3-Hydroxy-5-methylhex-4-enoyl-CoA (R08093, EC 4.2.1.17). Catalysed by enoyl-CoA hydratase: JQS30_01470.
* 5-Methyl-3-oxo-4-hexenoyl-CoA <=> 3-Methylcrotonyl-CoA. 5-Methyl-3-oxo-4-hexenoyl-CoA + CoA <=> 3-Methylcrotonyl-CoA + Acetyl-CoA (R08095, EC 2.3.1.16). Catalysed by acetyl-CoA acyltransferase: JQS30_00165, JQS30_05700.
* O-Phospho-L-serine <=> 3-Phosphonooxypyruvate. O-Phospho-L-serine + 2-Oxoglutarate <=> 3-Phosphonooxypyruvate + L-Glutamate (R04173, EC 2.6.1.52). Catalysed by phosphoserine aminotransferase: JQS30_00255.
* 2,3,4,5-Tetrahydrodipicolinate <=> (2S,4S)-4-Hydroxy-2,3,4,5-tetrahydrodipicolinate. 2,3,4,5-Tetrahydrodipicolinate + NAD+ + H2O <=> (2S,4S)-4-Hydroxy-2,3,4,5-tetrahydrodipicolinate + NADH + H+ (R04198, EC 1.17.1.8). Catalysed by 4-hydroxy-tetrahydrodipicolinate reductase: JQS30_10970.
* 2,3,4,5-Tetrahydrodipicolinate <=> (2S,4S)-4-Hydroxy-2,3,4,5-tetrahydrodipicolinate. 2,3,4,5-Tetrahydrodipicolinate + NADP+ + H2O <=> (2S,4S)-4-Hydroxy-2,3,4,5-tetrahydrodipicolinate + NADPH + H+ (R04199, EC 1.17.1.8). Catalysed by 4-hydroxy-tetrahydrodipicolinate reductase: JQS30_10970.
* 2,3,4,5-Tetrahydrodipicolinate <=> N-Succinyl-2-L-amino-6-oxoheptanedioate. Succinyl-CoA + 2,3,4,5-Tetrahydrodipicolinate + H2O <=> CoA + N-Succinyl-2-L-amino-6-oxoheptanedioate (R04365, EC 2.3.1.117). Catalysed by 2,3,4,5-tetrahydropyridine-2,6-dicarboxylate N-succinyltransferase: dapD (JQS30_12520).
* N-Succinyl-LL-2,6-diaminoheptanedioate <=> N-Succinyl-2-L-amino-6-oxoheptanedioate. N-Succinyl-LL-2,6-diaminoheptanedioate + 2-Oxoglutarate <=> N-Succinyl-2-L-amino-6-oxoheptanedioate + L-Glutamate (R04475, EC 2.6.1.17). Catalysed by acetylornithine/N-succinyldiaminopimelate aminotransferase: JQS30_09835.
* Chloroacetaldehyde <=> Chloroacetic acid. Chloroacetaldehyde + NAD+ + H2O <=> Chloroacetic acid + NADH + H+ (R05286, EC 1.2.1.3). Catalysed by aldehyde dehydrogenase (NAD+): JQS30_02110, JQS30_16050.
* trans-3-Chloroallyl aldehyde <=> trans-3-Chloroacrylic acid. trans-3-Chloroallyl aldehyde + H2O <=> trans-3-Chloroacrylic acid + 2 H+ (R05237, EC 1.2.1.3). Catalysed by aldehyde dehydrogenase (NAD+): JQS30_02110, JQS30_16050.
* cis-3-Chloroallyl aldehyde <=> cis-3-Chloroacrylic acid. cis-3-Chloroallyl aldehyde + H2O <=> cis-3-Chloroacrylic acid + 2 H+ (R05238, EC 1.2.1.3). Catalysed by aldehyde dehydrogenase (NAD+): JQS30_02110, JQS30_16050.
* Benzoylacetyl-CoA <=> Benzoyl-CoA. Benzoylacetyl-CoA + CoA <=> Benzoyl-CoA + Acetyl-CoA (R05506, EC 2.3.1.16). Catalysed by acetyl-CoA acyltransferase: JQS30_00165, JQS30_05700.
* Phenylpropanoate <=> cis-3-(Carboxy-ethyl)-3,5-cyclo-hexadiene-1,2-diol. Phenylpropanoate + Oxygen + NADH + H+ <=> cis-3-(Carboxy-ethyl)-3,5-cyclo-hexadiene-1,2-diol + NAD+ (R06782, EC 1.14.12.19). Catalysed by 3-phenylpropionate/trans-cinnamate dioxygenase ferredoxin component: JQS30_08450.
* 2-Phenylacetamide <=> Phenylacetic acid. 2-Phenylacetamide + H2O <=> Phenylacetic acid + Ammonia (R02540, EC 3.5.1.4). Catalysed by amidase: JQS30_12975.
* Benzamide <=> Benzoate. Benzamide + H2O <=> Benzoate + Ammonia (R05590, EC 3.5.1.4). Catalysed by amidase: JQS30_12975.
* Links (R)-(+)-Citronellal and Citronellate. (R)-(+)-Citronellal + NAD+ + H2O <=> Citronellate + NADH + H+ (R08087, EC 1.2.1.-). Catalysed by citronellol/citronellal dehydrogenase: JQS30_05425.
* Links (S)-(-)-Citronellal and Citronellate. (S)-(-)-Citronellal + NAD+ + H2O <=> Citronellate + NADH + H+ (R08096, EC 1.2.1.-). Catalysed by citronellol/citronellal dehydrogenase: JQS30_05425.
* Links beta-Citronellol and (R)-(+)-Citronellal. beta-Citronellol + NAD+ <=> (R)-(+)-Citronellal + NADH + H+ (R10125, EC 1.1.1.-). Catalysed by citronellol/citronellal dehydrogenase: JQS30_05425.
* Links (-)-Citronellol and (S)-(-)-Citronellal. (-)-Citronellol + NAD+ <=> (S)-(-)-Citronellal + NADH + H+ (R10126, EC 1.1.1.-). Catalysed by citronellol/citronellal dehydrogenase: JQS30_05425.
* 3,24-Dioxocholest-4-en-26-oyl-CoA <=> 3-Oxochol-4-en-24-oyl-CoA. 3,24-Dioxocholest-4-en-26-oyl-CoA + CoA <=> 3-Oxochol-4-en-24-oyl-CoA + Propanoyl-CoA (R13467, EC 2.3.1.16). Catalysed by acetyl-CoA acyltransferase: JQS30_00165, JQS30_05700.
* 3,22-Dioxochol-4-en-24-oyl-CoA <=> 3-Oxopregnene-20-carboxyl-CoA. 3,22-Dioxochol-4-en-24-oyl-CoA + CoA <=> 3-Oxopregnene-20-carboxyl-CoA + Acetyl-CoA (R13471, EC 2.3.1.16). Catalysed by acetyl-CoA acyltransferase: JQS30_00165, JQS30_05700.
* 3-[(3aS,4S,5R,7aS)-5-Hydroxy-7a-methyl-1-oxooctahydro-1H-inden-4-yl]-3-oxopropanoyl-CoA <=> (3aS,4S,5R,7aS)-5-Hydroxy-7a-methyl-1-oxooctahydro-1H-indene-4-carboxyl-CoA + Acetyl-CoA. 3-[(3aS,4S,5R,7aS)-5-Hydroxy-7a-methyl-1-oxooctahydro-1H-inden-4-yl]-3-oxopropanoyl-CoA + CoA <=> (3aS,4S,5R,7aS)-5-Hydroxy-7a-methyl-1-oxooctahydro-1H-indene-4-carboxyl-CoA + Acetyl-CoA (R13479, EC 2.3.1.16). Catalysed by acetyl-CoA acyltransferase: JQS30_00165, JQS30_05700.
* 9-Carboxy-6-methyl-3,7-dioxononanoyl-CoA <=> 7-Carboxy-4-methyl-5-oxoheptanoyl-CoA. 9-Carboxy-6-methyl-3,7-dioxononanoyl-CoA + CoA <=> 7-Carboxy-4-methyl-5-oxoheptanoyl-CoA + Acetyl-CoA (R13483, EC 2.3.1.16). Catalysed by acetyl-CoA acyltransferase: JQS30_00165, JQS30_05700.

Name of this pathway: Microbial metabolism in diverse environments - Natronoglycomyces albus
KEGG pathway nav01120

[Modules complete in this genome]
* Ectoine biosynthesis, aspartate => ectoine (M00033)
* Pentose phosphate pathway (Pentose phosphate cycle) (M00004)
* Pentose phosphate pathway, oxidative phase, glucose-6P => ribulose-5P (M00006)
* Pentose phosphate pathway, non-oxidative phase, fructose-6P => ribose-5P (M00007)
* Phosphate acetyltransferase-acetate kinase pathway, acetyl-CoA => acetate (M00579)
* CAM (Crassulacean acid metabolism), dark (M00168)
* Methylcitrate cycle (M00982)
